Limonene and pinene degradation in Rickettsia prowazekii str. NMRC Madrid E
Subsystem of 1290427.3 (emmamglass/Bacterial_Pathogens_GENRE_Database), a genome-scale metabolic model of Rickettsia prowazekii str. NMRC Madrid E. It holds 3 reactions and 2 genes.
The model file names no subsystems; reactions are grouped by the subsystem or pathway that their identifiers have in BiGG, VMH, KEGG or MetaCyc, so a group may be only a fragment of its pathway.
The model names genes by KEGG entries, such as rpn:H374_5070. These are probably homologs, not this organism's own genes.

1. Perillyl-alcohol:NAD+ oxidoreductase, EC 1.1.1.144
   Perillyl alcohol + NAD <-> Perillaldehyde + NADH + H+  (cytosol)
   Genes: ag:AAC25032

2. trans-2-Methyl-5-isopropylhexa-2,5-dienoyl-CoA hydro-lyase, EC 4.2.1.17
   trans-2-Methyl-5-isopropylhexa-2,5-dienoyl-CoA + H2O <-> 3-Hydroxy-2,6-dimethyl-5-methylene-heptanoyl-CoA  (cytosol)
   Genes: rpn:H374_5070

3. cis-2-Methyl-5-isopropylhexa-2,5-dienoyl-CoA hydro-lyase, EC 4.2.1.17
   cis-2-Methyl-5-isopropylhexa-2,5-dienoyl-CoA + H2O <-> 3-Hydroxy-2,6-dimethyl-5-methylene-heptanoyl-CoA  (cytosol)
   Genes: rpn:H374_5070